One subsystem of AAA028E20_SEED_model (joshamilton/Hamilton_acI_2017), a genome-scale metabolic model of an organism or community that the file does not name: 5 reactions and 4 genes.
The model file names no subsystems; reactions are grouped by the subsystem or pathway that their identifiers have in BiGG, VMH, KEGG or MetaCyc, so a group may be only a fragment of its pathway.

1. L-Histidinol-phosphate phosphohydrolase, EC 3.1.3.15
   H2O + L-histidinol-phosphate → L-Histidinol + H+ + Phosphate  (cytosol_0)
   Genes: AAA028E20_CDS_1574

2. Imidazole acetaldehyde:NAD+ oxidoreductase, EC 1.2.1.3
   Imidazole acetaldehyde + H2O + NAD → 2 H+ + NADH + 4-Imidazoleacetate  (cytosol_0)
   Genes: AAA028E20_CDS_1021

3. 1-(5-Phospho-D-ribosyl)-ATP:pyrophosphate phosphoribosyl-transferase, EC 2.4.2.17
   ATP + PRPP → PPi + Phosphoribosyl-ATP  (cytosol_0)
   Genes: AAA028E20_CDS_1203

4. Phosphoribosyl-ATP pyrophosphohydrolase, EC 3.6.1.31
   H2O + Phosphoribosyl-ATP → Phosphoribosyl-AMP + PPi  (cytosol_0)
   Genes: AAA028E20_CDS_1204 and unknown gene

5. 1-(5-phospho-D-ribosyl)-AMP 1,6-hydrolase, EC 3.5.4.19
   H2O + Phosphoribosyl-AMP ⇌ phosphoribosylformiminoaicar-phosphate  (cytosol_0)
   Genes: AAA028E20_CDS_1204 and unknown gene

Subsystem: Histidine metabolism